Pathway: Sesquiterpenoid and triterpenoid biosynthesis - Streptomyces sp. RPA4-2
KEGG pathway srpz00909
Organism: Streptomyces sp. RPA4-2 (Prokaryotes > Bacteria > Actinomycetota > Streptomyces)
Projected from a reference pathway through KEGG orthologs, so not all of it need apply to this organism.
Class: Metabolism > Metabolism of terpenoids and polyketides

## Reactions
* Squalene <=> Diploptene (R07322, EC 5.4.99.17). Catalysed by squalene-hopene/tetraprenyl-beta-curcumene cyclase: shc (HEP85_33390).
* Squalene => Diplopterol. Squalene + H2O <=> Diplopterol (R07323, EC 4.2.1.129). Catalysed by squalene-hopene/tetraprenyl-beta-curcumene cyclase: shc.
* trans,trans-Farnesyl diphosphate => (1E,4S,5E,7R)-Germacra-1(10),5-dien-11-ol. trans,trans-Farnesyl diphosphate + H2O <=> (1E,4S,5E,7R)-Germacra-1(10),5-dien-11-ol + Diphosphate (R07647, EC 4.2.3.22). Catalysed by germacradienol/geosmin synthase: HEP85_30390.
* (1E,4S,5E,7R)-Germacra-1(10),5-dien-11-ol => Geosmin. (1E,4S,5E,7R)-Germacra-1(10),5-dien-11-ol + H2O <=> Geosmin + Acetone (R09487, EC 4.1.99.16). Catalysed by germacradienol/geosmin synthase: HEP85_30390.
* trans,trans-Farnesyl diphosphate => (-)-Germacrene D. trans,trans-Farnesyl diphosphate <=> (-)-Germacrene D + Diphosphate (R07648, EC 4.2.3.75). Catalysed by germacradienol/geosmin synthase: HEP85_30390.
* trans,trans-Farnesyl diphosphate => (+)-epi-Isozizaene. trans,trans-Farnesyl diphosphate <=> (+)-epi-Isozizaene + Diphosphate (R07830, EC 4.2.3.37). Catalysed by epi-isozizaene synthase: cyc1 (HEP85_26620).
* (+)-epi-Isozizaene => (5S)-Albaflavenol. (+)-epi-Isozizaene + 2 Reduced [2Fe-2S] ferredoxin + 2 H+ + Oxygen <=> (5S)-Albaflavenol + 2 Oxidized [2Fe-2S] ferredoxin + H2O (R08851, EC 1.14.15.39). Catalysed by epi-isozizaene 5-monooxygenase / beta-farnesene synthase: HEP85_26625.
* (5S)-Albaflavenol => Albaflavenone. (5S)-Albaflavenol + 2 Reduced [2Fe-2S] ferredoxin + 2 H+ + Oxygen <=> Albaflavenone + 2 Oxidized [2Fe-2S] ferredoxin + 2 H2O (R08852, EC 1.14.15.39). Catalysed by epi-isozizaene 5-monooxygenase / beta-farnesene synthase: HEP85_26625.
* (5S)-Albaflavenol => Albaflavenone. (5R)-Albaflavenol + 2 Reduced [2Fe-2S] ferredoxin + 2 H+ + Oxygen <=> Albaflavenone + 2 Oxidized [2Fe-2S] ferredoxin + 2 H2O (R08854, EC 1.14.15.39). Catalysed by epi-isozizaene 5-monooxygenase / beta-farnesene synthase: HEP85_26625.
* (+)-epi-Isozizaene => (5S)-Albaflavenol. (+)-epi-Isozizaene + 2 Reduced [2Fe-2S] ferredoxin + 2 H+ + Oxygen <=> (5R)-Albaflavenol + 2 Oxidized [2Fe-2S] ferredoxin + H2O (R08853, EC 1.14.15.39). Catalysed by epi-isozizaene 5-monooxygenase / beta-farnesene synthase: HEP85_26625.
* trans,trans-Farnesyl diphosphate => beta-Farnesene. trans,trans-Farnesyl diphosphate <=> beta-Farnesene + Diphosphate (R08695, EC 4.2.3.47). Catalysed by epi-isozizaene 5-monooxygenase / beta-farnesene synthase: HEP85_26625.
